Transport, Inner Membrane in Bifidobacterium longum NCC2705
Subsystem of KBase model GCF_000007525.1, a genome-scale metabolic model of Bifidobacterium longum NCC2705. It holds 30 reactions and 30 genes.
The model file names no subsystems; reactions are grouped by the subsystem or pathway that their identifiers have in BiGG, VMH, KEGG or MetaCyc, so a group may be only a fragment of its pathway.

1. D-glucosamine transport via PEP:Pyr PTS
   Phosphoenolpyruvate [cytosol] + GLUM [extracellular space] <=> Pyruvate [cytosol] + D-Glucosamine phosphate [cytosol]
   Genes: BL0412 and BL0411

2. D-fructose transport via PEP:Pyr PTS
   Phosphoenolpyruvate [cytosol] + D-Fructose [extracellular space] <=> Pyruvate [cytosol] + D-fructose-1-phosphate [cytosol]
   Genes: BL0411 and BL0412

3. mannitol transport via PEP:Pyr PTS
   Phosphoenolpyruvate [cytosol] + D-Mannitol [extracellular space] <=> Pyruvate [cytosol] + D-mannitol-1-phosphate [cytosol]
   Genes: BL0411 and BL0412

4. maltose transport via PEP:Pyr PTS
   Phosphoenolpyruvate [cytosol] + Maltose [extracellular space] <=> Pyruvate [cytosol] + maltose-6-phosphate [cytosol]
   Genes: BL0412 and BL0411

5. sucrose transport via PEP:Pyr PTS
   Phosphoenolpyruvate [cytosol] + Sucrose [extracellular space] <=> Pyruvate [cytosol] + 6-Phosphosucrose [cytosol]
   Genes: BL0412 and BL0411

6. Galactitol transport via PEP:Pyr PTS
   Phosphoenolpyruvate [cytosol] + Dulcose [extracellular space] <=> Pyruvate [cytosol] + Galactitol 1-phosphate [cytosol]
   Genes: BL0412 and BL0411

7. N-Acetyl-D-glucosamine transport via PEP:Pyr PTS
   Phosphoenolpyruvate [cytosol] + N-Acetyl-D-glucosamine [extracellular space] <=> Pyruvate [cytosol] + N-Acetyl-D-glucosamine 6-phosphate [cytosol]
   Genes: BL0412 and BL0411

8. arbutin transport via PEP:Pyr PTS
   Phosphoenolpyruvate [cytosol] + Ursin [extracellular space] <=> Pyruvate [cytosol] + Arbutin-6P [cytosol]
   Genes: BL0411 and BL1632 and BL0412

9. D-sorbitol transport via PEP:Pyr PTS
   Phosphoenolpyruvate [cytosol] + Sorbitol [extracellular space] <=> Pyruvate [cytosol] + Sorbitol 6-phosphate [cytosol]
   Genes: BL0411 and BL0412

10. D-mannose transport via PEP:Pyr PTS
   Phosphoenolpyruvate [cytosol] + D-Mannose [extracellular space] <=> Pyruvate [cytosol] + D-mannose-6-phosphate [cytosol]
   Genes: BL0411 and BL0412

11. D-glucose transport via PEP:Pyr PTS
   D-Glucose [extracellular space] + Phosphoenolpyruvate [cytosol] <=> Pyruvate [cytosol] + D-glucose-6-phosphate [cytosol]
   Genes: BL0412 and BL0411

12. trehalose transport via PEP:Pyr PTS
   Phosphoenolpyruvate [cytosol] + TRHL [extracellular space] <=> Pyruvate [cytosol] + Trehalose 6-phosphate [cytosol]
   Genes: BL0411 and BL0412

13. nonpolar-amino-acid-transporting ATPase, EC 3.6.3.22
   H2O [cytosol] + ATP [cytosol] + L-Leucine [extracellular space] => ADP [cytosol] + Phosphate [cytosol] + H+ [cytosol] + L-Leucine [cytosol]
   Genes: BL1718 or BL1714 or BL1716 or BL1717 or BL1715

14. L-arabinose transport via proton symport
   H+ [extracellular space] + L-Arabinose [extracellular space] <=> H+ [cytosol] + L-Arabinose [cytosol]
   Genes: BL0265

15. nonpolar-amino-acid-transporting ATPase, EC 3.6.3.22
   H2O [cytosol] + ATP [cytosol] + L-Methionine [extracellular space] => ADP [cytosol] + Phosphate [cytosol] + L-Methionine [cytosol] + H+ [cytosol]
   Genes: BL0955 and BL0957

16. ATP phosphohydrolase (taurine-importing), EC 3.6.3.36, 3.A.1.17.-
   H2O [cytosol] + ATP [cytosol] + Taurine [extracellular space] => ADP [cytosol] + Phosphate [cytosol] + H+ [cytosol] + Taurine [cytosol]
   Genes: BL0103

17. D-xylose transport in via proton symport
   H+ [extracellular space] + Xylose [extracellular space] <=> H+ [cytosol] + Xylose [cytosol]
   Genes: BL0265 or BL1631

18. D-methionine transport via ABC system, EC 7.4.2.j
   H2O [cytosol] + ATP [cytosol] + D-Methionine [extracellular space] => ADP [cytosol] + Phosphate [cytosol] + H+ [cytosol] + D-Methionine [cytosol]
   Genes: BL0955 and BL0957

19. L-arabinose transport via ABC system
   H2O [cytosol] + ATP [cytosol] + L-Arabinose [extracellular space] => ADP [cytosol] + Phosphate [cytosol] + H+ [cytosol] + L-Arabinose [cytosol]
   Genes: (BL0141 and BL1522 and BL0143 and BL1521 and BL1523) or BL1694 or BL1695 or (BL1696 and BL1706)

20. ATP phosphohydrolase (disaccharide-importing), EC 3.6.3.18
   H2O [cytosol] + ATP [cytosol] + Amylotriose [extracellular space] => ADP [cytosol] + Phosphate [cytosol] + H+ [cytosol] + Amylotriose [cytosol]
   Genes: BL0673 and BL0425

21. D-galactose transport in via proton symport
   H+ [extracellular space] + Galactose [extracellular space] <=> H+ [cytosol] + Galactose [cytosol]
   Genes: BL0265

22. Maltose-ABC transport, EC 3.6.3.18, 3.6.3.19, 3.A.1.1.-
   H2O [cytosol] + ATP [cytosol] + Maltose [extracellular space] => ADP [cytosol] + Phosphate [cytosol] + H+ [cytosol] + Maltose [cytosol]
   Genes: BL0673 or (BL0141 and BL1522 and BL0143 and BL1521 and BL1523) or BL0425

23. formate transport in via proton symport
   Formate [extracellular space] + H+ [extracellular space] <=> Formate [cytosol] + H+ [cytosol]
   Genes: BL1027

24. manganese transport in via proton symport, EC 2.A.55.-.-
   Mn2+ [extracellular space] + H+ [extracellular space] => Mn2+ [cytosol] + H+ [cytosol]
   Genes: BL0252

25. monosaccharide-transporting ATPase, EC 3.6.3.17
   H2O [cytosol] + ATP [cytosol] + D-Ribose [extracellular space] => ADP [cytosol] + Phosphate [cytosol] + H+ [cytosol] + D-Ribose [cytosol]
   Genes: BL0036

26. maltohexaose transport via ABC system
   H2O [cytosol] + ATP [cytosol] + Maltohexaose [extracellular space] => ADP [cytosol] + Phosphate [cytosol] + H+ [cytosol] + Maltohexaose [cytosol]
   Genes: BL0673 or BL0425

27. nonpolar-amino-acid-transporting ATPase, EC 3.6.3.22
   H2O [cytosol] + ATP [cytosol] + L-Isoleucine [extracellular space] => ADP [cytosol] + Phosphate [cytosol] + H+ [cytosol] + L-Isoleucine [cytosol]
   Genes: BL1718 or BL1714 or BL1716 or BL1717 or BL1715

28. nonpolar-amino-acid-transporting ATPase, EC 3.6.3.22
   H2O [cytosol] + ATP [cytosol] + L-Valine [extracellular space] => ADP [cytosol] + Phosphate [cytosol] + H+ [cytosol] + L-Valine [cytosol]
   Genes: BL1718 or BL1714 or BL1716 or BL1717 or BL1715

29. thiamine transport via ABC system, EC 7.6.2.p
   H2O [cytosol] + ATP [cytosol] + Thiamin [extracellular space] => ADP [cytosol] + Phosphate [cytosol] + H+ [cytosol] + Thiamin [cytosol]
   Genes: BL0342 or (BL1070 and BL1069)

30. D-Glucose-ABC transport, EC 7.5.2.-
   H2O [cytosol] + ATP [cytosol] + D-Glucose [extracellular space] => ADP [cytosol] + Phosphate [cytosol] + D-Glucose [cytosol] + H+ [cytosol]
   Genes: BL0141 and BL1522 and BL0143 and BL1521 and BL1523